SRR9220794.asm1 (Gibbons-Lab/2021_microbiome_course_data): genome-scale metabolic model of an organism or community that the file does not name
File SRR9220794.asm1.xml.gz in the GitHub repository Gibbons-Lab/2021_microbiome_course_data.
Description: This model was built with CarveMe version 1.5.1

The model has 3910 reactions, 2154 metabolites and 1590 genes. Metabolites by compartment: cytosol 1242, periplasm 466, extracellular space 446.
The model file names no subsystems; reactions are grouped by the subsystem or pathway that their identifiers have in BiGG, VMH, KEGG or MetaCyc, so a group may be only a fragment of its pathway.

Subsystems (reactions, genes):
- Exchange and demand reactions: 441, 0
- Transport, Inner Membrane: 404, 331
- Transport, Outer Membrane Porin: 282, 12
- Transport: 221, 260
- Alternate Carbon Metabolism: 208, 243
- Glycerophospholipid metabolism: 161, 29
- Cofactor and Prosthetic Group Biosynthesis: 160, 182
- Nucleotide Salvage Pathway: 150, 117
- Fatty Acid Metabolism: 141, 16
- Inorganic Ion Transport and Metabolism: 105, 117
- Transport, Outer Membrane: 86, 27
- PHAs Metabolism: 73, 3
- Transport, extracellular: 64, 78
- Oxidative Phosphorylation: 60, 118
- Arginine and proline metabolism: 58, 53
- Membrane Lipid Metabolism: 57, 23
- Reactions with no subsystem: 54, 49
- Cell Envelope Biosynthesis: 53, 40
- Nucleotide Metabolism: 47, 18
- Amino Acid Metabolism: 44, 20
- Murein Recycling: 38, 47
- Glycolysis / Gluconeogenesis: 32, 63
- Methionine Metabolism: 32, 30
- Purine and Pyrimidine Biosynthesis: 31, 35
- Nitrogen metabolism: 26, 31
- Tyrosine, Tryptophan, and Phenylalanine Metabolism: 24, 37
- Valine, leucine, and isoleucine metabolism: 23, 32
- Transport, ABC system: 23, 28
- Cofactor and Prosthetic Group Metabolism: 22, 28
- Alternate Carbon and Nitrogen source, Amines and Polyamines Metabolism: 21, 14
- Cysteine Metabolism: 20, 40
- Pyruvate metabolism: 20, 46
- Citric Acid Cycle: 19, 40
- Amino acids and related molecules: 18, 18
- Transport, solvent extrusion: 18, 10
- Threonine and Lysine Metabolism: 18, 31
- Glycine and Serine Metabolism: 17, 30
- Folate Metabolism: 17, 21
- Murein Biosynthesis: 16, 20
- Carbohydrates and related molecules: 16, 13
- Pentose phosphate pathway: 15, 28
- Alternate Carbon and Nitrogen source, Dipeptide Metabolism: 14, 2
- Starch and sucrose metabolism: 14, 14
- Butanoate metabolism: 14, 20
- ATP-driven transport: 13, 17
- Histidine metabolism: 13, 14
- Valine, leucine and isoleucine degradation: 12, 17
- Energy Production and Conversion: 11, 9
- Purine metabolism: 11, 9
- Lysine metabolism: 11, 11
- Xenobiotic tolerance: 11, 4
- Aromatic Compounds Degradation, Toluene Pathway: 10, 1
- Carbohydrate Metabolism: 10, 8
- Alanine and Aspartate Metabolism: 10, 20
- Alternate Carbon and Nitrogen source, D Amino acids Metabolism: 9, 2
- 4 hydroxyphenylacetate catabolism: 9, 6
- Glutamate metabolism: 9, 21
- Fructose and mannose metabolism: 8, 15
- Methylglyoxal Metabolism: 8, 16
- Lipid Metabolism: 8, 7
- Phenylalanine, tyrosine and tryptophan biosynthesis: 8, 8
- Aromatic Compound degradation: 8, 7
- Pyrimidine metabolism: 8, 7
- Phosphate and sulfur: 8, 3
- Anaplerotic Reactions: 8, 11
- Metabolite Repair: 8, 2
- Central Metabolism: 7, 12
- Lipids: 7, 12
- Fatty Acid Degradation: 7, 10
- Vitamins and Cofactor Biosynthesis: 7, 6
- Nucleotides: 7, 7
- Glycine, serine and threonine metabolism: 7, 15
- Secondary transporters: 7, 10
- Energy Metabolism: 7, 15
- Fatty acid activation: 7, 6
- Iron uptake and metabolism: 7, 9
- Glyoxylate Metabolism: 6, 12
- Propanoate metabolism: 6, 4
- Heavy Metal Tolerance: 6, 3
- Terpenoid backbone biosynthesis: 6, 4
- NAD Metabolism: 6, 7
- Polyprenyl Metabolism: 6, 4
- Nucleotides and nucleic acids: 5, 5
- Redox Metabolism: 5, 9
- PEP-dependent transporter: 5, 15
- Membrane bioenergetics: 5, 17
- Glyoxylate and dicarboxylate metabolism: 5, 11
- Folate biosynthesis: 5, 5
- Glycolysis: 4, 3
- Aromatic Acid Breakdown: 4, 7
- Lysine biosynthesis: 4, 2
- Selenoamino acid metabolism: 4, 6
- TCA cycle: 4, 7
- Sulfur metabolism: 4, 5
- Galactose metabolism: 4, 3
- Fatty acid synthesis: 4, 7
- Xylan Metabolism: 4, 1
- penicillin breakdown: 3, 4
- Riboflavin metabolism: 3, 7
- Phosphonate and phosphinate metabolism: 3, 1
- Purine metabolism (De novo): 3, 4
- Glycerolipid metabolism: 3, 10
- Vitamin B12 and protoheme metabolism: 3, 2
- Nicotinate and nicotinamide metabolism: 3, 2
- Cell Envelope Biosynthesis, Cellulose Metabolism: 3, 5
- Lysine degradation: 3, 4
- One carbon pool by folate: 3, 5
- Oxidoreduction of electron transfer metabolites: 3, 5
- Alternate Carbon source: 3, 4
- Glutathione metabolism: 3, 4
- Respiratory chain: 3, 11
- Inorganic polyphosphates metabolism: 3, 2
- Channel-type facilitator: 3, 10
- Cell Wall/Membrane/Envelope Metabolism: 3, 3
- Pantothenate and CoA biosynthesis: 2, 2
- Ubiquinone and other terpenoid-quinone biosynthesis: 2, 2
- Thiamine metabolism: 2, 2
- Coenzymes and prosthetic groups: 2, 2
- Stickland Reaction: 2, 2
- beta-Alanine metabolism: 2, 2
- Alternate Carbon and Nitrogen source, Ectoine Metabolism: 2, 2
- ROS Detoxification: 2, 4
- Glycerolipid Synthesis: 2, 2
- Other Amino Acid Metabolism: 2, 2
- Sulfite metabolism: 2, 4
- Putative Transporters: 2, 2
- Glucan Metabolism: 2, 1
- Tyrosine metabolism: 2, 2
- Transport of unknown mechanism: 2, 1
- Mannitol Metabolism: 2, 1
- Nitrite metabolism: 2, 2
- Biomass and maintenance functions: 2, 2
- Tryptophan metabolism: 2, 5
- Gluconeogenesis: 2, 4
- Phenylalanine metabolism: 2, 1
- Aminosugar metabolism: 2, 4
- Alternate Carbon: 1, 1
- Alanine, aspartate and glutamate metabolism: 1, 2
- Aromatic Compounds Degradation, B Ketoadipate pathway: 1, 2
- Benzoate degradation: 1, 2
- Urea cycle and metabolism of amino groups: 1, 1
- Cofactor and Prosthetic Group Biosynthesis, Thiamine Metabolism: 1, 0
- PHB byosynthesis: 1, 1
- Aminosugars metabolism: 1, 1
- Amino acid metabolism: Valine, Leucine and Isoleucine biosynthesis: 1, 3
- Alternate Carbon, Butanediol Metabolism: 1, 2
- Vitamins & Cofactor Biosynthesis: 1, 0
- IMP Biosynthesis: 1, 2
- Ubiquinone Biosynthesis: 1, 1
- Cofactor and Prosthetic Group Biosynthesis, Pantothenate and CoA Biosynthesis: 1, 1
- Urea cycle/amino group metabolism: 1, 1
- ARG transport: 1, 1
- Other function: 1, 1
- Carbon metabolism: 1, 2
- UTP/CTP de novo Synthesis: 1, 1
- Alternate Carbon, Ascorbate and Aldarate Metabolism: 1, 1
- Pyrimidine catabolism: 1, 2
- Methionine Salvage: 1, 0
- Methane metabolism: 1, 11
- Photosynthesis: 1, 2
- Cholesterol metabolism: 1, 3
- Calvin cycle/Pentose phosphate pathway: 1, 1
- Hydrogen production: 1, 2
- Phenylacetyl-CoA pathway: 1, 1
- Teichoic acid biosynthesis: 1, 1
- Citrate cycle (TCA cycle): 1, 1
- Fatty acid elongation: 1, 8
- Laminarine Metabolism: 1, 1
- Cofactor and Prosthetic Group Biosynthesis, Terpenoid backbone biosynthesis: 1, 1
- Inositol phosphate metabolism: 1, 1
- 1 2 Propanediol Catabolism: 1, 3
- Inositol Metabolism: 1, 2
- Cofactor biosynthesis: Folate biosynthesis: 1, 1
- Other: 1, 0
- NO3 transport: 1, 2
- Porphyrin and chlorophyll metabolism: 1, 1
- Aromatic Compounds Degradation, Phenylacetyl CoA Catabolom: 1, 0
- Pyruvate metabolism/TCA Reactions: 1, 1
- Glyoxylate Biosynthesis: 1, 0
- Aromatic Compounds Degradation, Homogentisate pathway: 1, 0
- Phosphonate and phosphate metabolism: 1, 2
- CoA Biosynthesis: 1, 1
- Amino acid metabolism: Proline and Arginine metabolism: 1, 0
- Translation: 1, 2
- Vitamin B6 metabolism: 1, 2
- Raffinose Metabolism: 1, 0
- siderophore biosynthesis: 1, 1
- superoxide radicals degradation: 1, 1
- FUM transport: 1, 1
- Sulfur Cysteine and methionine metabolism: 1, 1
- UREA CYCLE: 1, 1

Biomass reaction Biomass reaction: 0.000223 10-Formyltetrahydrofolate + 0.513689 L-Alanine + 0.000223 S-Adenosyl-L-methionine + 0.295792 L-Arginine + 0.241055 L-Asparagine + 0.241055 L-Aspartate + 54.1248 ATP + 0.005205 Calcium + 0.005205 Chloride + 0.000576 Coenzyme A + 0.0001 Co2+ + 0.133508 CTP + 0.000709 Copper + 0.09158 L-Cysteine + 0.026166 DATP + 0.027017 DCTP + 0.027017 DGTP + 0.026166 DTTP + 0.000223 Flavin adenine dinucleotide oxidized + 0.006715 Fe2+ + 0.007808 Iron (Fe3+) + 0.26316 L-Glutamine + 0.26316 L-Glutamate + 0.612638 Glycine + 0.215096 GTP + 48.6015 H2O + 0.094738 L-Histidine + 0.290529 L-Isoleucine + 0.195193 Potassium + 0.450531 L-Leucine + 0.343161 L-Lysine + 0.153686 L-Methionine + 0.008675 Magnesium + 0.000223 5,10-Methylenetetrahydrofolate + 0.000691 Manganese + 0.0001 Menaquinol 8 + 0.001831 Nicotinamide adenine dinucleotide + 0.000447 Nicotinamide adenine dinucleotide phosphate + 0.185265 L-Phenylalanine + 0.221055 L-Proline + 0.000223 Pyridoxal 5'-phosphate + 0.000223 Riboflavin C17H20N4O6 + 0.215792 L-Serine + 0.004338 Sulfate + 0.000223 5,6,7,8-Tetrahydrofolate + 0.000223 Thiamine diphosphate + 0.253687 L-Threonine + 0.056843 L-Tryptophan + 0.137896 L-Tyrosine + 0.1 Undecaprenyl-diphospho-N-acetylmuramoyl-(N-acetylglucosamine)-L-ala-D-glu-meso-2,6-diaminopimeloyl-D-ala-D-ala + 0.144104 UTP + 0.423162 L-Valine + 0.000341 Zinc => 53.95 ADP + 53.95 H+ + 53.9457 Phosphate + 0.773903 Diphosphate